Streptomycin biosynthesis in Vibrio cholerae serotype O1 (strain ATCC 39315 / El Tor Inaba N16961)
Subsystem of Path2Models BMID000000140885, a genome-scale metabolic model of Vibrio cholerae serotype O1 (strain ATCC 39315 / El Tor Inaba N16961). It holds 2 reactions and 2 genes.
The model assigns no subsystems; reactions are grouped by the KEGG pathway of their KEGG reaction, so a group may be only a fragment of its pathway. Arrows are two-way because the pipeline did not curate directions.

1. 1D-myo-Inositol 3-phosphate phosphohydrolase (MNXR3546_i), EC 3.1.3.25
   H2O + 1D-myo-inositol 3-phosphate(2-) <-> myo-inositol + phosphate  (intracellular)
   Genes: VC0745

2. alpha-D-Glucose 1-phosphate 1,6-phosphomutase (MNXR53829_i), EC 5.4.2.2, 5.4.2.5
   beta-D-glucose 6-phosphate(2-) <-> alpha-D-glucose 1-phosphate(2-)  (intracellular)
   Genes: VC2095